A KEGG organism pathway
Organism: Chryseobacterium suipulveris (Prokaryotes > Bacteria > Bacteroidota > Chryseobacterium)
Projected from a reference pathway through KEGG orthologs, so not all of it need apply to this organism.
Only part of this genome's gene assignments is listed here.

## Reactions
2-Hydroxymuconate <=> gamma-Oxalocrotonate (R03966, EC 5.3.2.6). Catalysed by 4-oxalocrotonate tautomerase: MTP09_08465.
2-Hydroxy-5-methyl-cis,cis-muconate <=> 2-Oxo-5-methyl-cis-muconate (R05389, EC 5.3.2.6). Catalysed by 4-oxalocrotonate tautomerase: MTP09_08465.
2-Hydroxy-6-ketononatrienedioate => 2-Hydroxy-2,4-pentadienoate. 2-Hydroxy-6-ketononatrienedioate + H2O <=> 2-Hydroxy-2,4-pentadienoate + Fumarate (R06789, EC 3.7.1.14). Catalysed by 2-hydroxy-6-oxonona-2,4-dienedioate hydrolase: MTP09_14080.
Succinate + 2-Hydroxy-2,4-pentadienoate => 2-Hydroxy-6-oxonona-2,4-diene-1,9-dioate. 2-Hydroxy-2,4-pentadienoate + Succinate <=> 2-Hydroxy-6-oxonona-2,4-diene-1,9-dioate + H2O (R02603, EC 3.7.1.14). Catalysed by 2-hydroxy-6-oxonona-2,4-dienedioate hydrolase: MTP09_14080.

The pathway described above: Degradation of aromatic compounds - Chryseobacterium suipulveris
KEGG pathway csup01220
Class: Pathway map
